Nucleotide excision repair - Amycolatopsis sp. CA-230715
KEGG pathway amyz03420
Organism: Amycolatopsis sp. CA-230715 (Prokaryotes > Bacteria > Actinomycetota > Amycolatopsis)
Projected from a reference pathway through KEGG orthologs, so not all of it need apply to this organism.
Only part of this genome's gene assignments is listed here.
Class: Genetic Information Processing > Replication and repair

Nucleotide excision repair (NER) is a mechanism to recognize and repair bulky DNA damage caused by compounds, environmental carcinogens, and exposure to UV-light. In humans hereditary defects in the NER pathway are linked to at least three diseases: xeroderma pigmentosum (XP), Cockayne syndrome (CS), and trichothiodystrophy (TTD). The repair of damaged DNA involves at least 30 polypeptides within two different sub-pathways of NER known as transcription-coupled repair (TCR-NER) and global genome repair (GGR-NER). TCR refers to the expedited repair of lesions located in the actively transcribed strand of genes by RNA polymerase II (RNAP II). In GGR-NER the first step of damage recognition involves XPC-hHR23B complex together with XPE complex (in prokaryotes, uvrAB complex). The following steps of GGR-NER and TCR-NER are similar.

Genes:
* ligA_1 (HUW46_06798): DNA ligase (NAD+) [K01972; EC 6.5.1.2]
* ligA_3 (HUW46_09488): DNA ligase (NAD+) [K01972; EC 6.5.1.2]
* polA (HUW46_09047): DNA polymerase I [K02335; EC 2.7.7.7]
* uvrD2 (HUW46_02453): ATP-dependent DNA helicase UvrD/PcrA/SRS2 [K03657; EC 5.6.2.4]
* addA (HUW46_02553): ATP-dependent DNA helicase UvrD/PcrA/SRS2 [K03657; EC 5.6.2.4]
* uvrD1 (HUW46_02965): ATP-dependent DNA helicase UvrD/PcrA/SRS2 [K03657; EC 5.6.2.4]
* uvrA_1 (HUW46_00572): excinuclease ABC subunit A [K03701]
* uvrB (HUW46_00634): excinuclease ABC subunit B [K03702]
* uvrC (HUW46_07810): excinuclease ABC subunit C [K03703]
* mfd (HUW46_05417): transcription-repair coupling factor (superfamily II helicase) [K03723; EC 5.6.2.4]
